Propanoate metabolism in Lactobacillus agilis DSM 20509
Subsystem of AGORA2 Lactobacillus agilis DSM 20509, a genome-scale metabolic model of Lactobacillus agilis DSM 20509, version 2.01. It holds 3 reactions and 6 genes.
Reactions are grouped by the subsystem they have in other AGORA2 strains.

1. 2-Oxobutanoate formate lyase (OBTFL), EC 2.3.1.54
   2-Oxobutanoate + CoA → Formate + Propanoyl-CoA  (cytoplasm)
   Genes: FC14_RS05140 or FC14_RS02225

2. Phosphate acetyltransferase (PTA2), EC 2.3.1.8
   phosphate + Propanoyl-CoA → CoA + Propanoyl phosphate  (cytoplasm)
   Genes: FC14_RS07765

3. Propionate kinase (PPAKr), EC 2.7.2.1
   ADP + Propanoyl phosphate ⇌ ATP + Propionate  (cytoplasm)
   Genes: FC14_RS08080 or FC14_RS00355 or FC14_RS03905

Genes: FC14_RS05140, FC14_RS02225, FC14_RS08080, FC14_RS00355, FC14_RS03905, FC14_RS07765